Galactose metabolism in Methanohalophilus mahii (strain ATCC 35705 / DSM 5219 / SLP)
Subsystem of Path2Models BMID000000140339, a genome-scale metabolic model of Methanohalophilus mahii (strain ATCC 35705 / DSM 5219 / SLP). It holds 7 reactions and 10 genes.
The model assigns no subsystems; reactions are grouped by the KEGG pathway of their KEGG reaction, so a group may be only a fragment of its pathway. Arrows are two-way because the pipeline did not curate directions.

1. alpha-D-Glucose 1-phosphate 1,6-phosphomutase, EC 5.4.2.10, 5.4.2.2, 5.4.2.5, 5.4.2.6, 5.4.2.8
   alpha-D-glucose 6-phosphate(2-) ⇌ alpha-D-glucose 1-phosphate(2-)  (intracellular)
   Genes: glmM or MetaCyc_GHP5_54_MONOMER

2. UTP:alpha-D-glucose-1-phosphate uridylyltransferase, EC 2.7.7.9
   H(+) + diphosphate(3-) + UDP-D-glucose(2-) ⇌ H(+) + UTP (3-) + alpha-D-glucose 1-phosphate(2-)  (intracellular)
   Genes: galU or MetaCyc_GHP5_120_MONOMER

3. UDP-glucose:alpha-D-galactose-1-phosphate uridylyltransferase, EC 2.7.7.12
   alpha-D-galactose 1-phosphate(2-) + UDP-D-glucose(2-) ⇌ alpha-D-glucose 1-phosphate(2-) + UDP-alpha-D-galactose  (intracellular)
   Genes: MMAH_RS03895 or MetaCyc_GHP5_799_MONOMER

4. UDP-glucose 4-epimerase, EC 5.1.3.2
   UDP-D-glucose(2-) ⇌ UDP-alpha-D-galactose  (intracellular)
   Genes: MMAH_RS00395 or MMAH_RS00560

5. UTP:alpha-D-galactose-1-phosphate uridylyltransferase, EC 2.7.7.10
   H(+) + diphosphate(3-) + UDP-alpha-D-galactose ⇌ H(+) + UTP (3-) + alpha-D-galactose 1-phosphate(2-)  (intracellular)
   Genes: MMAH_RS03895

6. ATP:alpha-D-glucose 6-phosphotransferase, EC 2.7.1.1, 2.7.1.2
   H(+) + alpha-D-glucose 6-phosphate(2-) + ADP ⇌ ATP + alpha-D-glucose  (intracellular)
   Genes: MMAH_RS08205 or pfkC

7. alpha-D-Glucose 6-phosphate phosphohydrolase, EC 3.1.3.9
   H2O + alpha-D-glucose 6-phosphate(2-) ⇌ phosphate + alpha-D-glucose  (intracellular)
   Genes: MMAH_RS08205 or pfkC

Genes: glmM, MetaCyc_GHP5_54_MONOMER, galU, MetaCyc_GHP5_120_MONOMER, MMAH_RS00395, MMAH_RS00560, MMAH_RS03895, MetaCyc_GHP5_799_MONOMER, MMAH_RS08205, pfkC